One subsystem of AGORA2 Lactobacillus kunkeei EFB6, a genome-scale metabolic model of Lactobacillus kunkeei EFB6, version 2.01: 8 reactions and 5 genes.
Reactions are grouped by the subsystem they have in other AGORA2 strains.

1. acyl-carrier protein synthase, EC 2.7.8.7
   apoprotein + CoA → acyl carrier protein + H+ + adenosine 3,5-bismonophosphate(4-)  (cytoplasm)

2. 2 dehydropantoate 2 reductase, EC 1.1.1.169
   2-Dehydropantoate + H+ + NADPH ⇌ NADP+ + (R)-Pantoate  (cytoplasm)
   Genes: LAKU_RS00400

3. Pantothenate Kinase, EC 2.7.1.33
   ATP + (R)-Pantothenate → D-4-Phosphopantothenate + ADP + H+  (cytoplasm)
   Genes: LAKU_RS06055

4. Phosphopantothenate-Cysteine Ligase, EC 6.3.2.-, 6.3.2.5
   D-4-Phosphopantothenate + ATP + L-cysteine → N-((R)-4-Phosphopantothenoyl)-L-cysteine + AMP + H+ + Diphosphate  (cytoplasm)
   Genes: LAKU_RS00085

5. Phosphopantothenoylcysteine Decarboxylase, EC 4.1.1.36
   N-((R)-4-Phosphopantothenoyl)-L-cysteine + H+ → CO2 + Pantetheine 4-phosphate  (cytoplasm)
   Genes: LAKU_RS00085 and LAKU_RS00085

6. Phosphopantetheine Adenylyltransferase (Ec 2.7.7.3)
   ATP + H+ + Pantetheine 4-phosphate → Dephospho-CoA + Diphosphate  (cytoplasm)
   Genes: LAKU_RS04315

7. Dephospho Coenzyme A Kinase, EC 2.7.1.24
   ATP + Dephospho-CoA → ADP + CoA + H+  (cytoplasm)
   Genes: LAKU_RS00560

8. (R)-4-Phosphopantothenate:L-Cysteine Ligase Ec:6.3.2.5
   D-4-Phosphopantothenate + CTP + L-cysteine → N-((R)-4-Phosphopantothenoyl)-L-cysteine + CMP + H+ + Diphosphate  (cytoplasm)
   Genes: LAKU_RS00085

Subsystem: CoA synthesis